One subsystem of AGORA2 Staphylococcus aureus subsp aureus CIG1769, a genome-scale metabolic model of Staphylococcus aureus subsp aureus CIG1769, version 2.01: 3 reactions and 1 gene.

- Water + 1D-myo-inositol 1-phosphate(2-) -> myo-inositol + hydrogenphosphate in the cytosol. Myo-Inositol 1-Phosphatase (EC 3.1.3.25), encoded by DH39_RS12755.
- Water + 1D-myo-inositol 3-phosphate(2-) -> myo-inositol + hydrogenphosphate in the cytosol. Myo-Inositol 3-Phosphatase (EC 3.1.3.25), encoded by DH39_RS12755.
- Water + 1D-myo-inositol 4-phosphate(2-) -> myo-inositol + hydrogenphosphate in the cytosol. Myo-Inositol 4-Phosphatase (EC 3.1.3.25), encoded by DH39_RS12755.

Subsystem: Inositol phosphate metabolism